AGORA2 Escherichia coli KTE237: Glycine, serine, alanine, and threonine metabolism
Organism: Escherichia coli KTE237
23 reactions and 44 genes.

- ammonioacetone + Water + O2 => Hydrogen peroxide + methylglyoxal + Ammonium in the cytosol. Aminoacetone:Oxygen Oxidoreductase (Deaminating) (Flavin-Containing) (EC 1.4.3.21, 1.4.3.4, 1.4.3.6), encoded by A199_RS15980.
- L-aspartate + ATP => 4-Phospho-L-aspartate + ADP in the cytosol. aspartate kinase, irreversible, encoded by 1181781.3.197.peg or 1181781.3.4901.peg or 1181781.3.4995.peg.
- L-Aspartate 4-semialdehyde + Nicotinamide adenine dinucleotide phosphate + hydrogenphosphate <=> 4-Phospho-L-aspartate + proton + Nicotinamide adenine dinucleotide phosphate - reduced in the cytosol. aspartate-semialdehyde dehydrogenase (EC 1.2.1.11), encoded by 1181781.3.2970_2.peg or 1181781.3.4244_2.peg.
- Choline + Nicotinamide adenine dinucleotide => betaine aldehyde + proton + Nicotinamide adenine dinucleotide - reduced in the cytosol. choline dehydrogenase (EC 1.1.1.-, 1.1.1.1), encoded by (WP_001550677.1 or A199_RS22210) or (A199_RS16825 or A199_RS00055 or WP_001519241.1 or WP_001058802.1 or A199_RS03930 or A199_RS22120 or A199_RS15505 or WP_001362455.1 or WP_000645196.1 or WP_001288713.1).
- betaine aldehyde + Water + Nicotinamide adenine dinucleotide => glycine betaine + 2 proton + Nicotinamide adenine dinucleotide - reduced in the cytosol. betaine-aldehyde dehydrogenase (EC 1.2.1.8), encoded by A199_RS22205.
- betaine aldehyde + Water + Nicotinamide adenine dinucleotide phosphate => glycine betaine + 2 proton + Nicotinamide adenine dinucleotide phosphate - reduced in the cytosol. betaine-aldehyde dehydrogenase (EC 1.2.1.8), encoded by A199_RS22205.
- L-homoserine + Nicotinamide adenine dinucleotide <=> L-Aspartate 4-semialdehyde + proton + Nicotinamide adenine dinucleotide - reduced in the cytosol. homoserine dehydrogenase (NADH) (EC 1.1.1.3), encoded by 1181781.3.197_1.peg or 1181781.3.4901_1.peg.
- L-homoserine + Nicotinamide adenine dinucleotide phosphate <=> L-Aspartate 4-semialdehyde + proton + Nicotinamide adenine dinucleotide phosphate - reduced in the cytosol. homoserine dehydrogenase (NADPH) (EC 1.1.1.3), encoded by 1181781.3.197.peg or 1181781.3.4901.peg.
- ATP + L-homoserine => ADP + proton + O-phosphonato-L-homoserine(2-) in the cytosol. homoserine kinase (EC 2.7.1.39), encoded by 1181781.3.198_6.peg.
- Water + O-phosphonato-L-homoserine(2-) => hydrogenphosphate + L-threonine in the cytosol. Threonine Synthase (EC 4.2.3.1), encoded by 1181781.3.199.peg.
- L-threonine => Acetaldehyde + Glycine in the cytosol. Threonine aldolase, encoded by 1181781.3.1248.peg.
- Glycine + proton + Lipoylprotein => S-Aminomethyldihydrolipoylprotein + Carbon dioxide in the cytosol. glycine-cleavage complex (EC 1.4.4.2), encoded by A199_RS07695.
- S-Aminomethyldihydrolipoylprotein + 5,6,7,8-Tetrahydrofolate => Dihydrolipolprotein + 5,10-Methylenetetrahydrofolate + Ammonium in the cytosol. glycine cleavage complex (EC 2.1.2.10), encoded by (A199_RS07690 and A199_RS07685) or (WP_001028621.1 or A199_RS09955).
- Dihydrolipolprotein + Nicotinamide adenine dinucleotide => proton + Lipoylprotein + Nicotinamide adenine dinucleotide - reduced in the cytosol. glycine-cleavage complex (EC 1.8.1.4), encoded by A199_RS23145 or (A199_RS07695 and A199_RS07690) or (unknown gene and A199_RS07690 and unknown gene).
- L-serine + 5,6,7,8-Tetrahydrofolate <=> Glycine + Water + 5,10-Methylenetetrahydrofolate in the cytosol. Glycine Hydroxymethyltransferase, Reversible (EC 2.1.2.1), encoded by 1181781.3.3187.peg.
- Acetyl-CoA + Glycine <=> L-2-amino-3-oxobutanoic acid + Coenzyme A in the cytosol. glycine C-acetyltransferase (EC 2.3.1.29), encoded by 1181781.3.3811_5.peg or 1181781.3.4463_4.peg.
- Nicotinamide adenine dinucleotide + L-threonine => L-2-amino-3-oxobutanoic acid + proton + Nicotinamide adenine dinucleotide - reduced in the cytosol. L-threonine dehydrogenase (EC 1.1.1.103), encoded by 1181781.3.4462.peg.
- L-threonine => 2-Oxobutanoate + Ammonium in the cytosol. L-Threonine Deaminase (EC 4.3.1.19), encoded by 1181781.3.3951_2.peg or 1181781.3.4713_3.peg.
- Water + proton + O-Carbamoyl-L-serine <=> Carbon dioxide + 2 Ammonium + Pyruvate in the cytosol. O-carbamoyl-L-serine ammonia-lyase (decarboxylating; pyruvate-forming), encoded by WP_001551569.1.
- 3-Phospho-D-glycerate + Nicotinamide adenine dinucleotide <=> 3-phosphonatooxypyruvate(3-) + proton + Nicotinamide adenine dinucleotide - reduced in the cytosol. 3-Phospho-D-glycerateNAD+ 2-oxidoreductase (EC 1.1.1.95), encoded by 1181781.3.1399.peg.
- 3-phosphonatooxypyruvate(3-) + L-glutamate => 2-Oxoglutarate + O-Phospho-L-serine in the cytosol. Phosphoserine Transaminase (EC 2.6.1.52), encoded by 1181781.3.1283_2.peg.
- Water + O-Phospho-L-serine => hydrogenphosphate + L-serine in the cytosol. Phosphoserine Phosphatase (L-Serine) (EC 3.1.3.3), encoded by 1181781.3.174_4.peg.
- D-serine => Ammonium + Pyruvate in the cytosol. d_Serine deaminase (EC 4.3.1.18), encoded by A199_RS10575 or WP_001552112.1 or WP_000426384.1 or A199_RS03345.